Path2Models BMID000000140381: Tetracycline biosynthesis
Organism: Leptothrix cholodnii (strain ATCC 51168 / LMG 8142 / SP-6)
1 reaction and 4 genes.
The model assigns no subsystems; reactions are grouped by the KEGG pathway of their KEGG reaction, so a group may be only a fragment of its pathway. Arrows are two-way because the pipeline did not curate directions.

1. Acetyl-CoA:carbon-dioxide ligase (ADP-forming) (MNXR358_i), EC 6.4.1.2
   H(+) + malonyl-CoA(5-) + ADP + phosphate <-> acetyl-CoA(4-) + ATP + bicarbonate  (intracellular)
   Genes: Lcho_1672 or Lcho_1684 or Lcho_3985 or Lcho_3986